SRR9205634.asm1 (Gibbons-Lab/2021_microbiome_course_data): Lysine biosynthesis
Organism: an organism or community that the file does not name
7 reactions and 6 genes.
The model file names no subsystems; reactions are grouped by the subsystem or pathway that their identifiers have in BiGG, VMH, KEGG or MetaCyc, so a group may be only a fragment of its pathway.

reaction | equation | compartment | EC | gene rule | PMID
Dihydrodipicolinate reductase (NADH) reversible | 2,3-Dihydrodipicolinate + H+ + NADH => NAD+ + 2,3,4,5-Tetrahydrodipicolinate | cytosol | 1.3.1.26 | k141_45_176 | -
L-2,3,4,5-tetrahydrodipicolinate N2-acetyltransferase | Acetyl-CoA + H2O + 2,3,4,5-Tetrahydrodipicolinate <=> CoA + N-Acetyl-L-2-amino-6-oxopimelate | cytosol | 2.3.1.-, 2.3.1.89 | k141_24_18 or k141_32_4 | -
E N-acetyl-L,L-diaminopimelate aminotransferase | L-Glutamate + N-Acetyl-L-2-amino-6-oxopimelate <=> 2-Oxoglutarate + N6-Acetyl-LL-2,6-diaminoheptanedioate | cytosol | 2.6.1.- | k141_46_182 | -
AACT | Acetyl-CoA + 2-Oxoglutarate + H2O + 2 H+ <=> CoA + 2 Hydroxybutane 1 2 4 tricarboxylate C7H7O7 | cytosol | - | k141_12_25 | -
HCITI | 2 Hydroxybutane 1 2 4 tricarboxylate C7H7O7 <=> Homoisocitrate C7H7O7 | cytosol | - | - | -
HICITD | Homoisocitrate C7H7O7 + NAD+ <=> 2 Oxoadipate + CO2 + 3 H+ + NADH | cytosol | - | k141_12_25 | -
N-acetyl-L,L-diaminopimelate deacetylase | H2O + N6-Acetyl-LL-2,6-diaminoheptanedioate <=> LL-2,6-Diaminoheptanedioate + Acetate | cytosol | 3.5.1.47 | k141_32_659 | -